AGORA2 Escherichia coli DEC7B: Transport, periplasmatic (part 5 of 6)
Organism: Escherichia coli DEC7B
1162 reactions.

775. manganese transport in via proton symport, periplasmatic (MNt2pp)
   proton [periplasm] + Mn2+ [periplasm] => proton [cytosol] + Mn2+ [cytosol]

776. D-Mannitol diffusion extracellular to periplasm (MNLtex)
   D-Mannitol [extracellular space] <=> D-Mannitol [periplasm]

777. mannitol transport via PEP:Pyr PTS, periplasmatic (MNLptspp)
   D-Mannitol [periplasm] + Phosphoenolpyruvate [cytosol] => D-Mannitol 1-phosphate [cytosol] + Pyruvate [cytosol]

778. 3-(n-Morpholino)Propanesulfonic Acid diffusion extracellular to periplasm (MOPStex)
   3-(n-Morpholino)Propanesulfonic Acid [extracellular space] <=> 3-(n-Morpholino)Propanesulfonic Acid [periplasm]

779. MOPS transport via ABC system, periplasmatic (MOPSabcpp)
   ATP [cytosol] + Water [cytosol] + 3-(n-Morpholino)Propanesulfonic Acid [periplasm] => ADP [cytosol] + proton [cytosol] + 3-(n-Morpholino)Propanesulfonic Acid [cytosol] + hydrogenphosphate [cytosol]

780. Menaquinone 7 secretion, periplasmatic (MQN7tepp)
   Menaquinone 7 [cytosol] => Menaquinone 7 [periplasm]

781. Menaquinone 7 diffusion extracellular to periplasm (MQN7tex)
   Menaquinone 7 [extracellular space] <=> Menaquinone 7 [periplasm]

782. Morphine 3-Glucuronide diffusion extracellular to periplasm (MRPHN_3GLCtex)
   Morphine 3-Glucuronide [extracellular space] <=> Morphine 3-Glucuronide [periplasm]

783. Glucuronate transport in via proton symport Morphine 3-Glucuronide, periplasmatic (MRPHN_3GLCt2pp)
   proton [periplasm] + Morphine 3-Glucuronide [periplasm] => proton [cytosol] + Morphine 3-Glucuronide [cytosol]

784. Morphine 6-Glucuronide diffusion extracellular to periplasm (MRPHN_6GLCtex)
   Morphine 6-Glucuronide [extracellular space] <=> Morphine 6-Glucuronide [periplasm]

785. Glucuronate transport in via proton symport Morphine 6-Glucuronide, periplasmatic (MRPHN_6GLCt2pp)
   proton [periplasm] + Morphine 6-Glucuronide [periplasm] => proton [cytosol] + Morphine 6-Glucuronide [cytosol]

786. beta-glucuronidase reaction product export Morphine, periplasmatic (MRPHNtepp)
   Morphine [cytosol] => Morphine [periplasm]

787. Morphine diffusion extracellular to periplasm (MRPHNtex)
   Morphine [extracellular space] <=> Morphine [periplasm]

788. methanesulfonate diffusion extracellular to periplasm (MSO3tex)
   methanesulfonate [extracellular space] <=> methanesulfonate [periplasm]

789. methanesulfonate transport via ABC system (periplasm), periplasmatic (MSO3abcpp)
   ATP [cytosol] + Water [cytosol] + methanesulfonate [periplasm] => ADP [cytosol] + proton [cytosol] + methanesulfonate [cytosol] + hydrogenphosphate [cytosol]

790. Transport of Thf, Extracellular , periplasmatic (MTHFTepp)
   5-Methyltetrahydrofolate [cytosol] => 5-Methyltetrahydrofolate [periplasm]

791. Metronidazole Beta-D-Glucuronide diffusion extracellular to periplasm (MTZ_GLCtex)
   Metronidazole Beta-D-Glucuronide [extracellular space] <=> Metronidazole Beta-D-Glucuronide [periplasm]

792. Glucuronate transport in via proton symport Metronidazole Beta-D-Glucuronide, periplasmatic (MTZ_GLCt2pp)
   proton [periplasm] + Metronidazole Beta-D-Glucuronide [periplasm] => proton [cytosol] + Metronidazole Beta-D-Glucuronide [cytosol]

793. beta-glucuronidase reaction product export Metronidazole, periplasmatic (MTZtepp)
   Metronidazole [cytosol] => Metronidazole [periplasm]

794. Metronidazole diffusion extracellular to periplasm (MTZtex)
   Metronidazole [extracellular space] <=> Metronidazole [periplasm]

795. Sodium diffusion extracellular to periplasm (NA1tex)
   Sodium [extracellular space] <=> Sodium [periplasm]

796. Nicotinic acid transport by proton symport reversible, periplasmatic (NACt2rpp)
   proton [cytosol] + Nicotinate [cytosol] <=> proton [periplasm] + Nicotinate [periplasm]

797. Nicotinate diffusion extracellular to periplasm (NACtex)
   Nicotinate [extracellular space] <=> Nicotinate [periplasm]

798. Sodium Proton Antiporter (H:Na Is 1:1), periplasmatic (NAt3_1pp)
   proton [periplasm] + Sodium [cytosol] <=> proton [cytosol] + Sodium [periplasm]

799. Nicotinamide transport by proton symport reversible, periplasmatic (NCAMt2rpp)
   proton [cytosol] + Nicotinamide [cytosol] <=> proton [periplasm] + Nicotinamide [periplasm]

800. Nicotinamide diffusion extracellular to periplasm (NCAMtex)
   Nicotinamide [extracellular space] <=> Nicotinamide [periplasm]

801. Nitrosochloramphenicol diffusion extracellular to periplasm (NCHLPHNCLtex)
   Nitrosochloramphenicol [extracellular space] <=> Nitrosochloramphenicol [periplasm]

802. Transport of Ammonium ion, periplasmatic (NH4tbpp)
   Ammonium [periplasm] <=> Ammonium [cytosol]

803. Ammonium diffusion extracellular to periplasm (NH4tex)
   Ammonium [extracellular space] <=> Ammonium [periplasm]

804. NMN diffusion extracellular to periplasm (NMNtex)
   NMN [extracellular space] <=> NMN [periplasm]

805. NMN permease, periplasmatic (NMNPpp)
   NMN [periplasm] => NMN [cytosol]

806. Nitrite diffusion extracellular to periplasm (NO2tex)
   Nitrite [extracellular space] <=> Nitrite [periplasm]

807. nitrite transport in via proton symport, reversible, periplasmatic (NO2t2rpp)
   proton [periplasm] + Nitrite [periplasm] <=> proton [cytosol] + Nitrite [cytosol]

808. nitrate transport in via nitrite antiport, periplasmatic (NO3t7pp)
   Nitrite [cytosol] + Nitrate [periplasm] => Nitrite [periplasm] + Nitrate [cytosol]

809. Nitrate diffusion extracellular to periplasm (NO3tex)
   Nitrate [extracellular space] <=> Nitrate [periplasm]

810. nitrate transport via ABC system, periplasmatic (NO3abcpp), EC 3.6.3.26
   ATP [cytosol] + Water [cytosol] + Nitrate [periplasm] => ADP [cytosol] + proton [cytosol] + Nitrate [cytosol] + hydrogenphosphate [cytosol]

811. Nisoldipine (M5) Glucuronide diffusion extracellular to periplasm (NSLDP_M5_GLCtex)
   Nisoldipine (M5) Glucuronide [extracellular space] <=> Nisoldipine (M5) Glucuronide [periplasm]

812. Glucuronate transport in via proton symport Nisoldipine (M5) Glucuronide, periplasmatic (NSLDP_M5_GLCt2pp)
   proton [periplasm] + Nisoldipine (M5) Glucuronide [periplasm] => proton [cytosol] + Nisoldipine (M5) Glucuronide [cytosol]

813. beta-glucuronidase reaction product export Nisoldipine (M5), periplasmatic (NSLDP_M5tepp)
   Nisoldipine (M5) [cytosol] => Nisoldipine (M5) [periplasm]

814. Nisoldipine (M5) diffusion extracellular to periplasm (NSLDP_M5tex)
   Nisoldipine (M5) [extracellular space] <=> Nisoldipine (M5) [periplasm]

815. Norverapamil Glucuronide diffusion extracellular to periplasm (NVERP_GLCtex)
   Norverapamil Glucuronide [extracellular space] <=> Norverapamil Glucuronide [periplasm]

816. Glucuronate transport in via proton symport Norverapamil Glucuronide, periplasmatic (NVERP_GLCt2pp)
   proton [periplasm] + Norverapamil Glucuronide [periplasm] => proton [cytosol] + Norverapamil Glucuronide [cytosol]

817. Norverapamil diffusion extracellular to periplasm (NVERPtex)
   Norverapamil [extracellular space] <=> Norverapamil [periplasm]

818. Nitrazepam, Benzalin, Neozepam diffusion extracellular to periplasm (NZPtex)
   Nitrazepam, Benzalin, Neozepam [extracellular space] <=> Nitrazepam, Benzalin, Neozepam [periplasm]

819. N-Hydroxylated Phenacetin Glucuronide diffusion extracellular to periplasm (N_OH_PHTN_GLCtex)
   N-Hydroxylated Phenacetin Glucuronide [extracellular space] <=> N-Hydroxylated Phenacetin Glucuronide [periplasm]

820. Glucuronate transport in via proton symport N-Hydroxylated Phenacetin Glucuronide, periplasmatic (N_OH_PHTN_GLCt2pp)
   N-Hydroxylated Phenacetin Glucuronide [periplasm] + proton [periplasm] => N-Hydroxylated Phenacetin Glucuronide [cytosol] + proton [cytosol]

821. beta-glucuronidase reaction product export N-Hydroxylated Phenacetin, periplasmatic (N_OH_PHTNtepp)
   N-Hydroxylated Phenacetin [cytosol] => N-Hydroxylated Phenacetin [periplasm]

822. N-Hydroxylated Phenacetin diffusion extracellular to periplasm (N_OH_PHTNtex)
   N-Hydroxylated Phenacetin [extracellular space] <=> N-Hydroxylated Phenacetin [periplasm]

823. O2 transport in via diffusion, periplasmatic (O2t5ipp)
   O2 [periplasm] => O2 [cytosol]

824. O2 diffusion extracellular to periplasm (O2tex)
   O2 [extracellular space] <=> O2 [periplasm]

825. octadecanoate (n-C18:0) diffusion extracellular to periplasm (OCDCAtex)
   octadecanoate (n-C18:0) [extracellular space] <=> octadecanoate (n-C18:0) [periplasm]

826. Octadecanoate transport via proton symport, periplasmatic (OCDCAt2pp)
   proton [periplasm] + octadecanoate (n-C18:0) [periplasm] => proton [cytosol] + octadecanoate (n-C18:0) [cytosol]

827. O-Desmethylepigalantamine Glucuronide diffusion extracellular to periplasm (ODSM_EGLTMN_GLCtex)
   O-Desmethylepigalantamine Glucuronide [extracellular space] <=> O-Desmethylepigalantamine Glucuronide [periplasm]

828. Glucuronate transport in via proton symport O-Desmethylepigalantamine Glucuronide, periplasmatic (ODSM_EGLTMN_GLCt2pp)
   proton [periplasm] + O-Desmethylepigalantamine Glucuronide [periplasm] => proton [cytosol] + O-Desmethylepigalantamine Glucuronide [cytosol]

829. beta-glucuronidase reaction product export O-Desmethylepigalantamine, periplasmatic (ODSM_EGLTMNtepp)
   O-Desmethylepigalantamine [cytosol] => O-Desmethylepigalantamine [periplasm]

830. O-Desmethylepigalantamine diffusion extracellular to periplasm (ODSM_EGLTMNtex)
   O-Desmethylepigalantamine [extracellular space] <=> O-Desmethylepigalantamine [periplasm]

831. O-Desmethylgalantamine Glucuronide diffusion extracellular to periplasm (ODSM_GLTMN_GLCtex)
   O-Desmethylgalantamine Glucuronide [extracellular space] <=> O-Desmethylgalantamine Glucuronide [periplasm]

832. Glucuronate transport in via proton symport O-Desmethylgalantamine Glucuronide, periplasmatic (ODSM_GLTMN_GLCt2pp)
   proton [periplasm] + O-Desmethylgalantamine Glucuronide [periplasm] => proton [cytosol] + O-Desmethylgalantamine Glucuronide [cytosol]

833. beta-glucuronidase reaction product export O-Desmethylgalantamine, periplasmatic (ODSM_GLTMNtepp)
   O-Desmethylgalantamine [cytosol] => O-Desmethylgalantamine [periplasm]

834. O-Desmethylgalantamine diffusion extracellular to periplasm (ODSM_GLTMNtex)
   O-Desmethylgalantamine [extracellular space] <=> O-Desmethylgalantamine [periplasm]

835. Etravarine Monohydroxylated Glucuronide (M7) diffusion extracellular to periplasm (OH_ETR_GLCtex)
   Etravarine Monohydroxylated Glucuronide (M7) [extracellular space] <=> Etravarine Monohydroxylated Glucuronide (M7) [periplasm]

836. Glucuronate transport in via proton symport Etravarine Monohydroxylated Glucuronide (M7), periplasmatic (OH_ETR_GLCt2pp)
   proton [periplasm] + Etravarine Monohydroxylated Glucuronide (M7) [periplasm] => proton [cytosol] + Etravarine Monohydroxylated Glucuronide (M7) [cytosol]

837. beta-glucuronidase reaction product export Etravarine Monohydroxylated (M1  M2  M3), periplasmatic (OH_ETRtepp)
   Etravarine Monohydroxylated (M1, M2, M3) [cytosol] => Etravarine Monohydroxylated (M1, M2, M3) [periplasm]

838. Etravarine Monohydroxylated (M1, M2, M3) diffusion extracellular to periplasm (OH_ETRtex)
   Etravarine Monohydroxylated (M1, M2, M3) [extracellular space] <=> Etravarine Monohydroxylated (M1, M2, M3) [periplasm]

839. Phenobarbital O-Glucuronide diffusion extracellular to periplasm (OH_PBL_GLCtex)
   Phenobarbital O-Glucuronide [extracellular space] <=> Phenobarbital O-Glucuronide [periplasm]

840. Glucuronate transport in via proton symport Phenobarbital O-Glucuronide, periplasmatic (OH_PBL_GLCt2pp)
   proton [periplasm] + Phenobarbital O-Glucuronide [periplasm] => proton [cytosol] + Phenobarbital O-Glucuronide [cytosol]

841. beta-glucuronidase reaction product export P-Hydroxyphenobarbital, periplasmatic (OH_PBLtepp)
   P-Hydroxyphenobarbital [cytosol] => P-Hydroxyphenobarbital [periplasm]

842. P-Hydroxyphenobarbital diffusion extracellular to periplasm (OH_PBLtex)
   P-Hydroxyphenobarbital [extracellular space] <=> P-Hydroxyphenobarbital [periplasm]

843. Oxalate secretion by diffusion, periplasmatic (OXAtepp)
   oxalate(2-) [cytosol] => oxalate(2-) [periplasm]

844. oxalate(2-) diffusion extracellular to periplasm (OXAtex)
   oxalate(2-) [extracellular space] <=> oxalate(2-) [periplasm]

845. phenylacetate diffusion extracellular to periplasm (PACtex)
   phenylacetate [extracellular space] <=> phenylacetate [periplasm]

846. phenylacetate transport in via proton symporter, periplasmatic (PACt2rpp)
   proton [periplasm] + phenylacetate [periplasm] <=> proton [cytosol] + phenylacetate [cytosol]

847. Lead diffusion extracellular to periplasm (PBtex)
   Lead [extracellular space] <=> Lead [periplasm]

848. Lead (Pb+2) ABC transporter, periplasmatic (PBtpp)
   ATP [cytosol] + Water [cytosol] + Lead [cytosol] => ADP [cytosol] + proton [cytosol] + Lead [periplasm] + hydrogenphosphate [cytosol]

849. p-Cresol diffusion extracellular to periplasm (PCRESOLtex)
   p-Cresol [extracellular space] <=> p-Cresol [periplasm]

850. p-cresol transport via proton symport, periplasmatic (PCRESOLt2rpp)
   proton [periplasm] + p-Cresol [periplasm] <=> proton [cytosol] + p-Cresol [cytosol]

851. Protoheme diffusion extracellular to periplasm (PHEMEtex)
   Protoheme [extracellular space] <=> Protoheme [periplasm]

852. Heme transport via ABC system, periplasmatic (HEMEtipp)
   ATP [cytosol] + Water [cytosol] + Protoheme [periplasm] => ADP [cytosol] + proton [cytosol] + Protoheme [cytosol] + hydrogenphosphate [cytosol]

853. L-phenylalanine diffusion extracellular to periplasm (PHE_Ltex)
   L-phenylalanine [extracellular space] <=> L-phenylalanine [periplasm]

854. L-phenylalanine transport via proton symport, periplasmatic (PHEt2pp)
   proton [periplasm] + L-phenylalanine [periplasm] => proton [cytosol] + L-phenylalanine [cytosol]

855. Transport of L-Phenylalanine  via Diffusion, periplasmatic (PHEtecpp)
   L-phenylalanine [periplasm] <=> L-phenylalanine [cytosol]

856. 3-(3-Hydroxyphenyl)Propionate Glucuronide diffusion extracellular to periplasm (PHPPA_GLCtex)
   3-(3-Hydroxyphenyl)Propionate Glucuronide [extracellular space] <=> 3-(3-Hydroxyphenyl)Propionate Glucuronide [periplasm]

857. Glucuronate transport in via proton symport 3-(3-Hydroxyphenyl)Propionate Glucuronide, periplasmatic (PHPPA_GLCt2pp)
   proton [periplasm] + 3-(3-Hydroxyphenyl)Propionate Glucuronide [periplasm] => proton [cytosol] + 3-(3-Hydroxyphenyl)Propionate Glucuronide [cytosol]

858. beta-glucuronidase reaction product export 3-(3-hydroxyphenyl)propionate, periplasmatic (PHPPAtepp)
   p-hydroxyphenylpropionic acid [cytosol] => p-hydroxyphenylpropionic acid [periplasm]

859. p-hydroxyphenylpropionic acid diffusion extracellular to periplasm (PHPPAtex)
   p-hydroxyphenylpropionic acid [extracellular space] <=> p-hydroxyphenylpropionic acid [periplasm]

860. Phenacetin Glucuronide diffusion extracellular to periplasm (PHTN_GLCtex)
   Phenacetin Glucuronide [extracellular space] <=> Phenacetin Glucuronide [periplasm]

861. Glucuronate transport in via proton symport Phenacetin Glucuronide, periplasmatic (PHTN_GLCt2pp)
   proton [periplasm] + Phenacetin Glucuronide [periplasm] => proton [cytosol] + Phenacetin Glucuronide [cytosol]

862. Pimelate diffusion extracellular to periplasm (PIMEtex)
   Pimelate [extracellular space] <=> Pimelate [periplasm]

863. pimelate transport via diffusion, reversible, periplasmatic (PIMEtrpp)
   Pimelate [periplasm] <=> Pimelate [cytosol]

864. phosphate transport via ABC system, periplasmatic (PIabcpp)
   ATP [cytosol] + Water [cytosol] + hydrogenphosphate [periplasm] => ADP [cytosol] + proton [cytosol] + 2 hydrogenphosphate [cytosol]

865. PIt6b irreversible, periplasmatic (PIt6bipp)
   proton [periplasm] + hydrogenphosphate [periplasm] => proton [cytosol] + hydrogenphosphate [cytosol]

866. PIt7ir, periplasmatic (PIt7irpp)
   3 Sodium [periplasm] + hydrogenphosphate [periplasm] => 3 Sodium [cytosol] + hydrogenphosphate [cytosol]

867. hydrogenphosphate diffusion extracellular to periplasm (PItex)
   hydrogenphosphate [extracellular space] <=> hydrogenphosphate [periplasm]

868. (R)-Pantothenate diffusion extracellular to periplasm (PNTO_Rtex)
   (R)-Pantothenate [extracellular space] <=> (R)-Pantothenate [periplasm]

869. Pantothenate sodium symporter, periplasmatic (PNTOt4pp)
   Sodium [periplasm] + (R)-Pantothenate [periplasm] => Sodium [cytosol] + (R)-Pantothenate [cytosol]

870. Propionate transport via proton symport reversible, periplasmatic (PPAt2rpp)
   proton [cytosol] + Propionate [cytosol] <=> proton [periplasm] + Propionate [periplasm]

871. propionate diffusion extracellular to periplasm (PPAtex)
   Propionate [extracellular space] <=> Propionate [periplasm]

872. Diphosphate exporter, periplasmatic (PPItepp)
   Diphosphate [cytosol] => Diphosphate [periplasm]

873. Diphosphate diffusion extracellular to periplasm (PPItex)
   Diphosphate [extracellular space] <=> Diphosphate [periplasm]

874. Phenylpropanoate diffusion extracellular to periplasm (PPPNtex)
   Phenylpropanoate [extracellular space] <=> Phenylpropanoate [periplasm]

875. 3-phenylpropionate transport via proton symport, reversible, periplasmatic (PPPNt2rpp)
   proton [periplasm] + Phenylpropanoate [periplasm] <=> proton [cytosol] + Phenylpropanoate [cytosol]

876. Probenecid Acyl Beta-D-Glucuronide diffusion extracellular to periplasm (PROB_GLCtex)
   Probenecid Acyl Beta-D-Glucuronide [extracellular space] <=> Probenecid Acyl Beta-D-Glucuronide [periplasm]

877. Glucuronate transport in via proton symport Probenecid Acyl Beta-D-Glucuronide, periplasmatic (PROB_GLCt2pp)
   proton [periplasm] + Probenecid Acyl Beta-D-Glucuronide [periplasm] => proton [cytosol] + Probenecid Acyl Beta-D-Glucuronide [cytosol]

878. beta-glucuronidase reaction product export Probenecid, periplasmatic (PROBtepp)
   Probenecid [cytosol] => Probenecid [periplasm]

879. Probenecid diffusion extracellular to periplasm (PROBtex)
   Probenecid [extracellular space] <=> Probenecid [periplasm]

880. Prontosil Glucuronide diffusion extracellular to periplasm (PRONT_GLCtex)
   Prontosil Glucuronide [extracellular space] <=> Prontosil Glucuronide [periplasm]

881. Glucuronate transport in via proton symport Prontosil Glucuronide, periplasmatic (PRONT_GLCt2pp)
   proton [periplasm] + Prontosil Glucuronide [periplasm] => proton [cytosol] + Prontosil Glucuronide [cytosol]

882. beta-glucuronidase reaction product export Prontosil, periplasmatic (PRONTtepp)
   Prontosil [cytosol] => Prontosil [periplasm]

883. Prontosil diffusion extracellular to periplasm (PRONTtex)
   Prontosil [extracellular space] <=> Prontosil [periplasm]

884. Propranolol Glucuronide diffusion extracellular to periplasm (PROPL_GLCtex)
   Propranolol Glucuronide [extracellular space] <=> Propranolol Glucuronide [periplasm]

885. Glucuronate transport in via proton symport Propranolol Glucuronide, periplasmatic (PROPL_GLCt2pp)
   proton [periplasm] + Propranolol Glucuronide [periplasm] => proton [cytosol] + Propranolol Glucuronide [cytosol]

886. beta-glucuronidase reaction product export Propranolol, periplasmatic (PROPLtepp)
   Propranolol [cytosol] => Propranolol [periplasm]

887. Propranolol diffusion extracellular to periplasm (PROPLtex)
   Propranolol [extracellular space] <=> Propranolol [periplasm]

888. L-proline diffusion extracellular to periplasm (PRO_Ltex)
   L-proline [extracellular space] <=> L-proline [periplasm]

889. Transport of Proline via Pat4, periplasmatic (PROPAT4tepp)
   L-proline [periplasm] <=> L-proline [cytosol]

890. L-proline transport via ABC system, periplasmatic (PROabcpp)
   ATP [cytosol] + Water [cytosol] + L-proline [periplasm] => ADP [cytosol] + proton [cytosol] + hydrogenphosphate [cytosol] + L-proline [cytosol]

891. L proline transport in via proton symport, periplasmatic (PROt2pp)
   proton [periplasm] + L-proline [periplasm] => proton [cytosol] + L-proline [cytosol]

892. Na+/Proline-L Symporter, periplasmatic (PROt4pp)
   Sodium [periplasm] + L-proline [periplasm] => Sodium [cytosol] + L-proline [cytosol]

893. Paroxetine Mii Glucuronide diffusion extracellular to periplasm (PRX_MII_GLCtex)
   Paroxetine Mii Glucuronide [extracellular space] <=> Paroxetine Mii Glucuronide [periplasm]

894. Glucuronate transport in via proton symport Paroxetine Mii Glucuronide, periplasmatic (PRX_MII_GLCt2pp)
   proton [periplasm] + Paroxetine Mii Glucuronide [periplasm] => proton [cytosol] + Paroxetine Mii Glucuronide [cytosol]

895. beta-glucuronidase reaction product export Paroxetine Mii, periplasmatic (PRX_MIItepp)
   Paroxetine Mii [cytosol] => Paroxetine Mii [periplasm]

896. Paroxetine Mii diffusion extracellular to periplasm (PRX_MIItex)
   Paroxetine Mii [extracellular space] <=> Paroxetine Mii [periplasm]

897. Paroxetine Mi Glucuronide diffusion extracellular to periplasm (PRX_MI_GLCtex)
   Paroxetine Mi Glucuronide [extracellular space] <=> Paroxetine Mi Glucuronide [periplasm]

898. Glucuronate transport in via proton symport Paroxetine Mi Glucuronide, periplasmatic (PRX_MI_GLCt2pp)
   proton [periplasm] + Paroxetine Mi Glucuronide [periplasm] => proton [cytosol] + Paroxetine Mi Glucuronide [cytosol]

899. beta-glucuronidase reaction product export Paroxetine Mi, periplasmatic (PRX_MItepp)
   Paroxetine Mi [cytosol] => Paroxetine Mi [periplasm]

900. Paroxetine Mi diffusion extracellular to periplasm (PRX_MItex)
   Paroxetine Mi [extracellular space] <=> Paroxetine Mi [periplasm]

901. pitavastatin-glucuronide diffusion extracellular to periplasm (PTVSTGLUCtex)
   pitavastatin-glucuronide [extracellular space] <=> pitavastatin-glucuronide [periplasm]

902. Glucuronate transport in via proton symport pitavastatin-glucuronide, periplasmatic (PTVSTGLUCt2pp)
   proton [periplasm] + pitavastatin-glucuronide [periplasm] => proton [cytosol] + pitavastatin-glucuronide [cytosol]

903. beta-glucuronidase reaction product export pitavastatin, periplasmatic (PTVSTtepp)
   pitavastatin [cytosol] => pitavastatin [periplasm]

904. pitavastatin diffusion extracellular to periplasm (PTVSTtex)
   pitavastatin [extracellular space] <=> pitavastatin [periplasm]

905. pravastatin glucuronide diffusion extracellular to periplasm (PVSGLUCtex)
   pravastatin glucuronide [extracellular space] <=> pravastatin glucuronide [periplasm]

906. Glucuronate transport in via proton symport pravastatin glucuronide, periplasmatic (PVSGLUCt2pp)
   proton [periplasm] + pravastatin glucuronide [periplasm] => proton [cytosol] + pravastatin glucuronide [cytosol]

907. beta-glucuronidase reaction product export pravastatin, periplasmatic (PVStepp)
   pravastatin [cytosol] => pravastatin [periplasm]

908. pravastatin diffusion extracellular to periplasm (PVStex)
   pravastatin [extracellular space] <=> pravastatin [periplasm]

909. Pyridoxamine diffusion extracellular to periplasm (PYDAMtex)
   Pyridoxamine [extracellular space] <=> Pyridoxamine [periplasm]

910. Pyridoxamine transport via ECF transporter, periplasmatic (PYDAMabcpp)
   ATP [cytosol] + Water [cytosol] + Pyridoxamine [periplasm] => ADP [cytosol] + proton [cytosol] + hydrogenphosphate [cytosol] + Pyridoxamine [cytosol]

911. Pyridoxine diffusion extracellular to periplasm (PYDXNtex)
   Pyridoxine [extracellular space] <=> Pyridoxine [periplasm]

912. Pyridoxine transport via ECF transporter, periplasmatic (PYDXNabcpp)
   ATP [cytosol] + Water [cytosol] + Pyridoxine [periplasm] => ADP [cytosol] + proton [cytosol] + hydrogenphosphate [cytosol] + Pyridoxine [cytosol]

913. Pyridoxal diffusion extracellular to periplasm (PYDXtex)
   Pyridoxal [extracellular space] <=> Pyridoxal [periplasm]

914. Pyridoxal transport via ECF transporter, periplasmatic (PYDXabcpp)
   ATP [cytosol] + Water [cytosol] + Pyridoxal [periplasm] => ADP [cytosol] + proton [cytosol] + hydrogenphosphate [cytosol] + Pyridoxal [cytosol]

915. Lactam N-Glucuronide Of R406 diffusion extracellular to periplasm (R406_GLCtex)
   Lactam N-Glucuronide Of R406 [extracellular space] <=> Lactam N-Glucuronide Of R406 [periplasm]

916. Glucuronate transport in via proton symport Lactam N-Glucuronide Of R406, periplasmatic (R406_GLCt2pp)
   proton [periplasm] + Lactam N-Glucuronide Of R406 [periplasm] => proton [cytosol] + Lactam N-Glucuronide Of R406 [cytosol]

917. beta-glucuronidase reaction product export R406, periplasmatic (R406tepp)
   R406 [cytosol] => R406 [periplasm]

918. R406 diffusion extracellular to periplasm (R406tex)
   R406 [extracellular space] <=> R406 [periplasm]

919. Glucuronide R529 diffusion extracellular to periplasm (R529_GLCtex)
   Glucuronide R529 [extracellular space] <=> Glucuronide R529 [periplasm]

920. Glucuronate transport in via proton symport Glucuronide R529, periplasmatic (R529_GLCt2pp)
   proton [periplasm] + Glucuronide R529 [periplasm] => proton [cytosol] + Glucuronide R529 [cytosol]

921. beta-glucuronidase reaction product export R529, periplasmatic (R529tepp)
   R529 [cytosol] => R529 [periplasm]

922. R529 diffusion extracellular to periplasm (R529tex)
   R529 [extracellular space] <=> R529 [periplasm]

923. R788 (Fostamatinib) diffusion extracellular to periplasm (R788tex)
   R788 (Fostamatinib) [extracellular space] <=> R788 (Fostamatinib) [periplasm]

924. regorafenib-N-?î?Ö-glucuronide diffusion extracellular to periplasm (REGFNB_GLCtex)
   regorafenib-N-ß-glucuronide [extracellular space] <=> regorafenib-N-ß-glucuronide [periplasm]

925. Glucuronate transport in via proton symport regorafenib-glucuronide, periplasmatic (REGFNB_GLCt2pp)
   proton [periplasm] + regorafenib-N-ß-glucuronide [periplasm] => proton [cytosol] + regorafenib-N-ß-glucuronide [cytosol]

926. beta-glucuronidase reaction product export regorafenib, periplasmatic (REGFNBtepp)
   Regorafenib [cytosol] => Regorafenib [periplasm]

927. Regorafenib diffusion extracellular to periplasm (REGFNBtex)
   Regorafenib [extracellular space] <=> Regorafenib [periplasm]

928. Repaglinide Acyl-Beta-D-Glucuronide diffusion extracellular to periplasm (REP_GLCtex)
   Repaglinide Acyl-Beta-D-Glucuronide [extracellular space] <=> Repaglinide Acyl-Beta-D-Glucuronide [periplasm]

929. Glucuronate transport in via proton symport Repaglinide Acyl-Beta-D-Glucuronide, periplasmatic (REP_GLCt2pp)
   proton [periplasm] + Repaglinide Acyl-Beta-D-Glucuronide [periplasm] => proton [cytosol] + Repaglinide Acyl-Beta-D-Glucuronide [cytosol]

930. beta-glucuronidase reaction product export Repaglinide, periplasmatic (REPtepp)
   Repaglinide [cytosol] => Repaglinide [periplasm]

931. Repaglinide diffusion extracellular to periplasm (REPtex)
   Repaglinide [extracellular space] <=> Repaglinide [periplasm]

932. Riboflavin diffusion extracellular to periplasm (RIBFLVtex)
   Riboflavin [extracellular space] <=> Riboflavin [periplasm]

933. riboflavin transport in via proton symport reversible, periplasmatic (RIBFLVt2rpp)
   proton [periplasm] + Riboflavin [periplasm] <=> proton [cytosol] + Riboflavin [cytosol]

934. D-ribose diffusion extracellular to periplasm (RIB_Dtex)
   D-ribose [extracellular space] <=> D-ribose [periplasm]

935. D-ribose transport via ABC system, periplasmatic (RIBabcpp), EC 3.6.3.17
   ATP [cytosol] + Water [cytosol] + D-ribose [periplasm] => ADP [cytosol] + proton [cytosol] + hydrogenphosphate [cytosol] + D-ribose [cytosol]

936. D-ribose transport out via ABC system, periplasmatic (RIBABCtepp)
   ATP [cytosol] + Water [cytosol] + D-ribose [cytosol] => ADP [cytosol] + proton [cytosol] + hydrogenphosphate [cytosol] + D-ribose [periplasm]

937. L-Rhamnose diffusion extracellular to periplasm (RMNtex)
   L-Rhamnose [extracellular space] <=> L-Rhamnose [periplasm]

938. L-rhamnose transport via proton symport, periplasmatic (RMNt2pp)
   proton [periplasm] + L-Rhamnose [periplasm] <=> proton [cytosol] + L-Rhamnose [cytosol]

939. SKF 104557 Carbamyl Glucuronide diffusion extracellular to periplasm (RPN_104557_CB_GLCtex)
   SKF 104557 Carbamyl Glucuronide [extracellular space] <=> SKF 104557 Carbamyl Glucuronide [periplasm]

940. Glucuronate transport in via proton symport SKF 104557 Carbamyl Glucuronide, periplasmatic (RPN_104557_CB_GLCt2pp)
   proton [periplasm] + SKF 104557 Carbamyl Glucuronide [periplasm] => proton [cytosol] + SKF 104557 Carbamyl Glucuronide [cytosol]

941. beta-glucuronidase reaction product export SKF 104557  (N-Despropyl Ropinirole), periplasmatic (RPN_104557tepp)
   SKF 104557 (N-Despropyl Ropinirole) [cytosol] => SKF 104557 (N-Despropyl Ropinirole) [periplasm]

942. SKF 104557  (N-Despropyl Ropinirole) diffusion extracellular to periplasm (RPN_104557tex)
   SKF 104557 (N-Despropyl Ropinirole) [extracellular space] <=> SKF 104557 (N-Despropyl Ropinirole) [periplasm]

943. SKF 96990 Glucuronide diffusion extracellular to periplasm (RPN_96990_GLCtex)
   SKF 96990 Glucuronide [extracellular space] <=> SKF 96990 Glucuronide [periplasm]

944. Glucuronate transport in via proton symport SKF 96990 Glucuronide, periplasmatic (RPN_96990_GLCt2pp)
   proton [periplasm] + SKF 96990 Glucuronide [periplasm] => proton [cytosol] + SKF 96990 Glucuronide [cytosol]

945. beta-glucuronidase reaction product export SKF 96990, periplasmatic (RPN_96990tepp)
   SKF 96990 [cytosol] => SKF 96990 [periplasm]

946. SKF 96990 diffusion extracellular to periplasm (RPN_96990tex)
   SKF 96990 [extracellular space] <=> SKF 96990 [periplasm]

947. SKF 89124 Glucuronide diffusion extracellular to periplasm (RPN_OH_GLCtex)
   SKF 89124 Glucuronide [extracellular space] <=> SKF 89124 Glucuronide [periplasm]

948. Glucuronate transport in via proton symport SKF 89124 Glucuronide, periplasmatic (RPN_OH_GLCt2pp)
   proton [periplasm] + SKF 89124 Glucuronide [periplasm] => proton [cytosol] + SKF 89124 Glucuronide [cytosol]

949. beta-glucuronidase reaction product export Hydroxy Ropinirole, periplasmatic (RPN_OHtepp)
   Hydroxy Ropinirole [cytosol] => Hydroxy Ropinirole [periplasm]

950. Hydroxy Ropinirole diffusion extracellular to periplasm (RPN_OHtex)
   Hydroxy Ropinirole [extracellular space] <=> Hydroxy Ropinirole [periplasm]

951. rosuvastatin-glucuronide diffusion extracellular to periplasm (RSVGLUCtex)
   rosuvastatin-glucuronide [extracellular space] <=> rosuvastatin-glucuronide [periplasm]

952. Glucuronate transport in via proton symport rosuvastatin-glucuronide, periplasmatic (RSVGLUCt2pp)
   proton [periplasm] + rosuvastatin-glucuronide [periplasm] => proton [cytosol] + rosuvastatin-glucuronide [cytosol]

953. beta-glucuronidase reaction product export rosuvastatin, periplasmatic (RSVtepp)
   rosuvastatin [cytosol] => rosuvastatin [periplasm]

954. rosuvastatin diffusion extracellular to periplasm (RSVtex)
   rosuvastatin [extracellular space] <=> rosuvastatin [periplasm]

955. R-6-Hydroxywarfarin Glucuronate diffusion extracellular to periplasm (R_6OH_WARF_GLCtex)
   R-6-Hydroxywarfarin Glucuronate [extracellular space] <=> R-6-Hydroxywarfarin Glucuronate [periplasm]

956. Glucuronate transport in via proton symport R-6-Hydroxywarfarin Glucuronate, periplasmatic (R_6OH_WARF_GLCt2pp)
   R-6-Hydroxywarfarin Glucuronate [periplasm] + proton [periplasm] => R-6-Hydroxywarfarin Glucuronate [cytosol] + proton [cytosol]

957. beta-glucuronidase reaction product export R-6-Hydroxywarfarin, periplasmatic (R_6OH_WARFtepp)
   R-6-Hydroxywarfarin [cytosol] => R-6-Hydroxywarfarin [periplasm]

958. R-6-Hydroxywarfarin diffusion extracellular to periplasm (R_6OH_WARFtex)
   R-6-Hydroxywarfarin [extracellular space] <=> R-6-Hydroxywarfarin [periplasm]

959. R-7-Hydroxy Warfarin Glucuronate diffusion extracellular to periplasm (R_7OH_WARF_GLCtex)
   R-7-Hydroxy Warfarin Glucuronate [extracellular space] <=> R-7-Hydroxy Warfarin Glucuronate [periplasm]

960. Glucuronate transport in via proton symport R-7-Hydroxy Warfarin Glucuronate, periplasmatic (R_7OH_WARF_GLCt2pp)
   R-7-Hydroxy Warfarin Glucuronate [periplasm] + proton [periplasm] => R-7-Hydroxy Warfarin Glucuronate [cytosol] + proton [cytosol]

961. beta-glucuronidase reaction product export R-7-Hydroxywarfarin, periplasmatic (R_7OH_WARFtepp)
   R-7-Hydroxywarfarin [cytosol] => R-7-Hydroxywarfarin [periplasm]

962. R-7-Hydroxywarfarin diffusion extracellular to periplasm (R_7OH_WARFtex)
   R-7-Hydroxywarfarin [extracellular space] <=> R-7-Hydroxywarfarin [periplasm]

963. R-8-Hydroxywarfarin Glucuronate diffusion extracellular to periplasm (R_8OH_WARF_GLCtex)
   R-8-Hydroxywarfarin Glucuronate [extracellular space] <=> R-8-Hydroxywarfarin Glucuronate [periplasm]

964. Glucuronate transport in via proton symport R-8-Hydroxywarfarin Glucuronate, periplasmatic (R_8OH_WARF_GLCt2pp)
   R-8-Hydroxywarfarin Glucuronate [periplasm] + proton [periplasm] => R-8-Hydroxywarfarin Glucuronate [cytosol] + proton [cytosol]

965. beta-glucuronidase reaction product export R-8-Hydroxywarfarin, periplasmatic (R_8OH_WARFtepp)
   R-8-Hydroxywarfarin [cytosol] => R-8-Hydroxywarfarin [periplasm]

966. R-8-Hydroxywarfarin diffusion extracellular to periplasm (R_8OH_WARFtex)
   R-8-Hydroxywarfarin [extracellular space] <=> R-8-Hydroxywarfarin [periplasm]

967. Salicin diffusion extracellular to periplasm (SALCNtex)
   Salicin [extracellular space] <=> Salicin [periplasm]

968. salicin transport via PEP:Pyr PTS, periplasmatic (SALCptspp)
   Phosphoenolpyruvate [cytosol] + Salicin [periplasm] => Pyruvate [cytosol] + Salicin 6-phosphate [cytosol]

969. D-glucitol diffusion extracellular to periplasm (SBT_Dtex)
   D-glucitol [extracellular space] <=> D-glucitol [periplasm]

970. D sorbitol transport via PEPPyr PTS, periplasmatic (SBTptspp)
   Phosphoenolpyruvate [cytosol] + D-glucitol [periplasm] => Pyruvate [cytosol] + D-Sorbitol 6-phosphate [cytosol]

971. beta-glucuronidase reaction product export Sb-611855 (Intermediate Of M3), periplasmatic (SB_611855tepp)
   Sb-611855 (Intermediate Of M3) [cytosol] => Sb-611855 (Intermediate Of M3) [periplasm]

972. Sb-611855 (Intermediate Of M3) diffusion extracellular to periplasm (SB_611855tex)
   Sb-611855 (Intermediate Of M3) [extracellular space] <=> Sb-611855 (Intermediate Of M3) [periplasm]

973. beta-glucuronidase reaction product export Sb_Y (Intermediate Of M4), periplasmatic (SB_Ytepp)
   Sb_Y (Intermediate Of M4) [cytosol] => Sb_Y (Intermediate Of M4) [periplasm]

974. Sb_Y (Intermediate Of M4) diffusion extracellular to periplasm (SB_Ytex)
   Sb_Y (Intermediate Of M4) [extracellular space] <=> Sb_Y (Intermediate Of M4) [periplasm]

975. SCH 488128 diffusion extracellular to periplasm (SCH_488128tex)
   SCH 488128 [extracellular space] <=> SCH 488128 [periplasm]

976. Glucuronate transport in via proton symport SCH 488128, periplasmatic (SCH_488128t2pp)
   proton [periplasm] + SCH 488128 [periplasm] => proton [cytosol] + SCH 488128 [cytosol]

977. SCH 57871 Glucuronide diffusion extracellular to periplasm (SCH_57871_GLCtex)
   SCH 57871 Glucuronide [extracellular space] <=> SCH 57871 Glucuronide [periplasm]